A KEGG organism pathway
Organism: Moraxella cuniculi (Prokaryotes > Bacteria > other Gammaproteobacteria > Moraxella)
The steps and any description are KEGG's general ones. This genome's genes are matched to them by orthology.

[Reaction sequence 1]
1) Pyruvate => (S)-2-Acetolactate. (S)-2-Acetolactate + CO2 <=> 2 Pyruvate (R00226, EC 2.2.1.6). Catalysed by acetolactate synthase I/II/III large subunit: ilvI (NCTC10297_00119); acetolactate synthase I/III small subunit: ilvH (NCTC10297_00118).
2) (S)-2-Acetolactate <=> 3-Hydroxy-3-methyl-2-oxobutanoic acid (R05071, EC 1.1.1.86). Catalysed by ketol-acid reductoisomerase: ilvC (NCTC10297_00116).
3) 3-Hydroxy-3-methyl-2-oxobutanoic acid => (R)-2,3-Dihydroxy-3-methylbutanoate. (R)-2,3-Dihydroxy-3-methylbutanoate + NADP+ <=> 3-Hydroxy-3-methyl-2-oxobutanoic acid + NADPH + H+ (R04440, EC 1.1.1.86). Catalysed by ketol-acid reductoisomerase: ilvC.
  Alternative to steps 2-3: (S)-2-Acetolactate => (R)-2,3-Dihydroxy-3-methylbutanoate. (R)-2,3-Dihydroxy-3-methylbutanoate + NADP+ <=> (S)-2-Acetolactate + NADPH + H+ (R04439, EC 1.1.1.86). Catalysed by ketol-acid reductoisomerase: ilvC.
4) (R)-2,3-Dihydroxy-3-methylbutanoate => 3-Methyl-2-oxobutanoic acid. (R)-2,3-Dihydroxy-3-methylbutanoate <=> 3-Methyl-2-oxobutanoic acid + H2O (R04441, EC 4.2.1.9). Catalysed by dihydroxy-acid dehydratase: ilvD (NCTC10297_02021).
5) 3-Methyl-2-oxobutanoic acid <=> L-Valine. L-Valine + 2-Oxoglutarate <=> 3-Methyl-2-oxobutanoic acid + L-Glutamate (R01214, EC 2.6.1.42). Catalysed by branched-chain amino acid aminotransferase: ilvE (NCTC10297_01186).
6) New starting compound: 2-Oxobutanoate => (S)-2-Aceto-2-hydroxybutanoate. Pyruvate + 2-Oxobutanoate <=> (S)-2-Aceto-2-hydroxybutanoate + CO2 (R08648, EC 2.2.1.6). Catalysed by acetolactate synthase I/II/III large subunit: ilvI; acetolactate synthase I/III small subunit: ilvH.
7) (S)-2-Aceto-2-hydroxybutanoate <=> (R)-3-Hydroxy-3-methyl-2-oxopentanoate (R05069, EC 1.1.1.86). Catalysed by ketol-acid reductoisomerase: ilvC.
8) (R)-3-Hydroxy-3-methyl-2-oxopentanoate => (R)-2,3-Dihydroxy-3-methylpentanoate. (R)-2,3-Dihydroxy-3-methylpentanoate + NADP+ <=> (R)-3-Hydroxy-3-methyl-2-oxopentanoate + NADPH + H+ (R05068, EC 1.1.1.86). Catalysed by ketol-acid reductoisomerase: ilvC.
9) (R)-2,3-Dihydroxy-3-methylpentanoate => (S)-3-Methyl-2-oxopentanoic acid. (R)-2,3-Dihydroxy-3-methylpentanoate <=> (S)-3-Methyl-2-oxopentanoic acid + H2O (R05070, EC 4.2.1.9). Catalysed by dihydroxy-acid dehydratase: ilvD.
10) (S)-3-Methyl-2-oxopentanoic acid <=> L-Isoleucine. L-Isoleucine + 2-Oxoglutarate <=> (S)-3-Methyl-2-oxopentanoic acid + L-Glutamate (R02199, EC 2.6.1.42). Catalysed by branched-chain amino acid aminotransferase: ilvE.

[Reaction sequence 2]
1) L-Aspartate => 4-Phospho-L-aspartate. ATP + L-Aspartate <=> ADP + 4-Phospho-L-aspartate (R00480, EC 2.7.2.4). Catalysed by aspartate kinase: lysC (NCTC10297_01123).
2) 4-Phospho-L-aspartate => L-Aspartate 4-semialdehyde. L-Aspartate 4-semialdehyde + Orthophosphate + NADP+ <=> 4-Phospho-L-aspartate + NADPH + H+ (R02291, EC 1.2.1.11). Catalysed by aspartate-semialdehyde dehydrogenase: asd (NCTC10297_01658).
3) L-Aspartate 4-semialdehyde => (2S,4S)-4-Hydroxy-2,3,4,5-tetrahydrodipicolinate. L-Aspartate 4-semialdehyde + Pyruvate <=> (2S,4S)-4-Hydroxy-2,3,4,5-tetrahydrodipicolinate + H2O (R10147, EC 4.3.3.7). Catalysed by 4-hydroxy-tetrahydrodipicolinate synthase: dapA_1 (NCTC10297_00800), dapA_2 (NCTC10297_01221).
4) (2S,4S)-4-Hydroxy-2,3,4,5-tetrahydrodipicolinate => 2,3,4,5-Tetrahydrodipicolinate. 2,3,4,5-Tetrahydrodipicolinate + NAD+ + H2O <=> (2S,4S)-4-Hydroxy-2,3,4,5-tetrahydrodipicolinate + NADH + H+ (R04198, EC 1.17.1.8). Catalysed by 4-hydroxy-tetrahydrodipicolinate reductase: dapB (NCTC10297_00420). Alternatively: 2,3,4,5-Tetrahydrodipicolinate + NADP+ + H2O <=> (2S,4S)-4-Hydroxy-2,3,4,5-tetrahydrodipicolinate + NADPH + H+ (R04199, EC 1.17.1.8). Catalysed by 4-hydroxy-tetrahydrodipicolinate reductase: dapB.
5) 2,3,4,5-Tetrahydrodipicolinate => N-Succinyl-2-L-amino-6-oxoheptanedioate. Succinyl-CoA + 2,3,4,5-Tetrahydrodipicolinate + H2O <=> CoA + N-Succinyl-2-L-amino-6-oxoheptanedioate (R04365, EC 2.3.1.117). Catalysed by 2,3,4,5-tetrahydropyridine-2,6-dicarboxylate N-succinyltransferase: dapD (NCTC10297_00020).
6) N-Succinyl-2-L-amino-6-oxoheptanedioate => N-Succinyl-LL-2,6-diaminoheptanedioate. N-Succinyl-LL-2,6-diaminoheptanedioate + 2-Oxoglutarate <=> N-Succinyl-2-L-amino-6-oxoheptanedioate + L-Glutamate (R04475, EC 2.6.1.17). Catalysed by acetylornithine/N-succinyldiaminopimelate aminotransferase: argD (NCTC10297_01466).
7) N-Succinyl-LL-2,6-diaminoheptanedioate => LL-2,6-Diaminoheptanedioate. N-Succinyl-LL-2,6-diaminoheptanedioate + H2O <=> Succinate + LL-2,6-Diaminoheptanedioate (R02734, EC 3.5.1.18). Catalysed by succinyl-diaminopimelate desuccinylase: dapE (NCTC10297_00863).
8) LL-2,6-Diaminoheptanedioate <=> meso-2,6-Diaminoheptanedioate (R02735, EC 5.1.1.7). Catalysed by diaminopimelate epimerase: dapF (NCTC10297_01977).
9) meso-2,6-Diaminoheptanedioate => L-Lysine. meso-2,6-Diaminoheptanedioate <=> L-Lysine + CO2 (R00451, EC 4.1.1.20). Catalysed by diaminopimelate decarboxylase: lysA (NCTC10297_01975).

[Reaction sequence 3]
1) 5-Phospho-alpha-D-ribose 1-diphosphate => 1-(5-Phospho-D-ribosyl)-ATP. 1-(5-Phospho-D-ribosyl)-ATP + Diphosphate <=> ATP + 5-Phospho-alpha-D-ribose 1-diphosphate (R01071, EC 2.4.2.17). Catalysed by ATP phosphoribosyltransferase: hisG (NCTC10297_00542).
2) 1-(5-Phospho-D-ribosyl)-ATP => Phosphoribosyl-AMP. 1-(5-Phospho-D-ribosyl)-ATP + H2O <=> Phosphoribosyl-AMP + Diphosphate (R04035, EC 3.6.1.31). Catalysed by phosphoribosyl-AMP cyclohydrolase / phosphoribosyl-ATP pyrophosphohydrolase: hisE (NCTC10297_00529).
3) Phosphoribosyl-AMP => 5-(5-Phospho-D-ribosylaminoformimino)-1-(5-phosphoribosyl)-imidazole-4-carboxamide. Phosphoribosyl-AMP + H2O <=> 5-(5-Phospho-D-ribosylaminoformimino)-1-(5-phosphoribosyl)-imidazole-4-carboxamide (R04037, EC 3.5.4.19). Catalysed by phosphoribosyl-AMP cyclohydrolase / phosphoribosyl-ATP pyrophosphohydrolase: hisE.
4) 5-(5-Phospho-D-ribosylaminoformimino)-1-(5-phosphoribosyl)-imidazole-4-carboxamide <=> N-(5'-Phospho-D-1'-ribulosylformimino)-5-amino-1-(5''-phospho-D-ribosyl)-4-imidazolecarboxamide (R04640, EC 5.3.1.16). Catalysed by phosphoribosylformimino-5-aminoimidazole carboxamide ribotide isomerase: hisA (NCTC10297_00532).
5) N-(5'-Phospho-D-1'-ribulosylformimino)-5-amino-1-(5''-phospho-D-ribosyl)-4-imidazolecarboxamide => D-erythro-1-(Imidazol-4-yl)glycerol 3-phosphate. N-(5'-Phospho-D-1'-ribulosylformimino)-5-amino-1-(5''-phospho-D-ribosyl)-4-imidazolecarboxamide + L-Glutamine <=> D-erythro-1-(Imidazol-4-yl)glycerol 3-phosphate + 1-(5'-Phosphoribosyl)-5-amino-4-imidazolecarboxamide + L-Glutamate (R04558, EC 4.3.2.10). Catalysed by imidazole glycerol-phosphate synthase subunit HisF: hisF (NCTC10297_00531); imidazole glycerol-phosphate synthase subunit HisH: hisH (NCTC10297_00534).
6) D-erythro-1-(Imidazol-4-yl)glycerol 3-phosphate => 3-(Imidazol-4-yl)-2-oxopropyl phosphate. D-erythro-1-(Imidazol-4-yl)glycerol 3-phosphate <=> 3-(Imidazol-4-yl)-2-oxopropyl phosphate + H2O (R03457, EC 4.2.1.19). Catalysed by imidazoleglycerol-phosphate dehydratase / histidinol-phosphatase: hisB (NCTC10297_00537).
7) 3-(Imidazol-4-yl)-2-oxopropyl phosphate => L-Histidinol phosphate. L-Histidinol phosphate + 2-Oxoglutarate <=> 3-(Imidazol-4-yl)-2-oxopropyl phosphate + L-Glutamate (R03243, EC 2.6.1.9). Catalysed by histidinol-phosphate aminotransferase: hisC (NCTC10297_00539).
8) L-Histidinol phosphate => L-Histidinol. L-Histidinol phosphate + H2O <=> L-Histidinol + Orthophosphate (R03013, EC 3.1.3.15). Catalysed by imidazoleglycerol-phosphate dehydratase / histidinol-phosphatase: hisB.
9) L-Histidinol => L-Histidinal. L-Histidinol + NAD+ <=> L-Histidinal + NADH + H+ (R03012, EC 1.1.1.23). Catalysed by histidinol dehydrogenase: hisD (NCTC10297_00541).
10) L-Histidinal => L-Histidine. L-Histidinal + H2O + NAD+ <=> L-Histidine + NADH + H+ (R01163, EC 1.1.1.23). Catalysed by histidinol dehydrogenase: hisD.

[Reaction sequence 4]
1) Phosphoenolpyruvate + D-Erythrose 4-phosphate => 2-Dehydro-3-deoxy-D-arabino-heptonate 7-phosphate. Phosphoenolpyruvate + D-Erythrose 4-phosphate + H2O <=> 2-Dehydro-3-deoxy-D-arabino-heptonate 7-phosphate + Orthophosphate (R01826, EC 2.5.1.54). Catalysed by 3-deoxy-7-phosphoheptulonate synthase: aroF (NCTC10297_01598).
2) 2-Dehydro-3-deoxy-D-arabino-heptonate 7-phosphate => 3-Dehydroquinate. 2-Dehydro-3-deoxy-D-arabino-heptonate 7-phosphate <=> 3-Dehydroquinate + Orthophosphate (R03083, EC 4.2.3.4). Catalysed by 3-dehydroquinate synthase: aroB (NCTC10297_00729).
3) 3-Dehydroquinate => 3-Dehydroshikimate. 3-Dehydroquinate <=> 3-Dehydroshikimate + H2O (R03084, EC 4.2.1.10). Catalysed by 3-dehydroquinate dehydratase II: aroQ (NCTC10297_01167).
4) 3-Dehydroshikimate => Shikimate. Shikimate + NADP+ <=> 3-Dehydroshikimate + NADPH + H+ (R02413, EC 1.1.1.25). Catalysed by shikimate dehydrogenase: aroE (NCTC10297_00791).
5) Shikimate => Shikimate 3-phosphate. ATP + Shikimate <=> ADP + Shikimate 3-phosphate (R02412, EC 2.7.1.71). Catalysed by shikimate kinase: aroK (NCTC10297_00728).
6) Shikimate 3-phosphate => 5-O-(1-Carboxyvinyl)-3-phosphoshikimate. Phosphoenolpyruvate + Shikimate 3-phosphate <=> Orthophosphate + 5-O-(1-Carboxyvinyl)-3-phosphoshikimate (R03460, EC 2.5.1.19). Catalysed by cyclohexadieny/prephenate dehydrogenase / 3-phosphoshikimate 1-carboxyvinyltransferase: aroA (NCTC10297_01609).
7) 5-O-(1-Carboxyvinyl)-3-phosphoshikimate => Chorismate. 5-O-(1-Carboxyvinyl)-3-phosphoshikimate <=> Chorismate + Orthophosphate (R01714, EC 4.2.3.5). Catalysed by chorismate synthase: aroC (NCTC10297_01592).

[Reaction sequence 5]
1) Chorismate => Anthranilate. Chorismate + Ammonia <=> Anthranilate + Pyruvate + H2O (R00985, EC 4.1.3.27). Catalysed by anthranilate synthase component I: trpE (NCTC10297_00804); anthranilate synthase component II: trpG (NCTC10297_01369). Alternatively: Chorismate + L-Glutamine <=> Anthranilate + Pyruvate + L-Glutamate (R00986, EC 4.1.3.27). Catalysed by anthranilate synthase component I: trpE; anthranilate synthase component II: trpG.
2) Anthranilate => N-(5-Phospho-D-ribosyl)anthranilate. N-(5-Phospho-D-ribosyl)anthranilate + Diphosphate <=> Anthranilate + 5-Phospho-alpha-D-ribose 1-diphosphate (R01073, EC 2.4.2.18). Catalysed by anthranilate phosphoribosyltransferase: trpD (NCTC10297_01368).
3) N-(5-Phospho-D-ribosyl)anthranilate <=> 1-(2-Carboxyphenylamino)-1-deoxy-D-ribulose 5-phosphate (R03509, EC 5.3.1.24). Catalysed by phosphoribosylanthranilate isomerase: trpF (NCTC10297_00740).
4) 1-(2-Carboxyphenylamino)-1-deoxy-D-ribulose 5-phosphate => Indoleglycerol phosphate. 1-(2-Carboxyphenylamino)-1-deoxy-D-ribulose 5-phosphate <=> Indoleglycerol phosphate + CO2 + H2O (R03508, EC 4.1.1.48). Catalysed by indole-3-glycerol phosphate synthase: trpC (NCTC10297_01367).
5) Indoleglycerol phosphate => L-Tryptophan. L-Serine + Indoleglycerol phosphate <=> L-Tryptophan + D-Glyceraldehyde 3-phosphate + H2O (R02722, EC 4.2.1.20). Catalysed by tryptophan synthase alpha chain: trpA (NCTC10297_00746); tryptophan synthase beta chain: trpB (NCTC10297_00745).

[Reaction sequence 6]
1) L-Aspartate => 4-Phospho-L-aspartate. Reaction R00480 (lysC), as in step 1 of reaction sequence 2.
2) 4-Phospho-L-aspartate => L-Aspartate 4-semialdehyde. Reaction R02291 (asd), as in step 2 of reaction sequence 2.
3) L-Aspartate 4-semialdehyde => L-Homoserine. L-Homoserine + NAD+ <=> L-Aspartate 4-semialdehyde + NADH + H+ (R01773, EC 1.1.1.3). Catalysed by homoserine dehydrogenase: hom (NCTC10297_01882). Alternatively: L-Homoserine + NADP+ <=> L-Aspartate 4-semialdehyde + NADPH + H+ (R01775, EC 1.1.1.3). Catalysed by homoserine dehydrogenase: hom.
4) L-Homoserine => O-Phospho-L-homoserine. ATP + L-Homoserine <=> ADP + O-Phospho-L-homoserine (R01771, EC 2.7.1.39). Catalysed by homoserine kinase type II: thrB (NCTC10297_00351).
5) O-Phospho-L-homoserine => L-Threonine. O-Phospho-L-homoserine + H2O <=> L-Threonine + Orthophosphate (R01466, EC 4.2.3.1). Catalysed by threonine synthase: thrC (NCTC10297_00515).

[Reaction sequence 7]
1) L-Glutamate => N-Acetyl-L-glutamate. Acetyl-CoA + L-Glutamate <=> CoA + N-Acetyl-L-glutamate (R00259, EC 2.3.1.1). Catalysed by glutamate N-acetyltransferase / amino-acid N-acetyltransferase: argJ (NCTC10297_01507); amino-acid N-acetyltransferase: argA (NCTC10297_00596).
2) N-Acetyl-L-glutamate => N-Acetyl-L-glutamate 5-phosphate. ATP + N-Acetyl-L-glutamate <=> ADP + N-Acetyl-L-glutamate 5-phosphate (R02649, EC 2.7.2.8). Catalysed by acetylglutamate kinase: argB (NCTC10297_01823).
3) N-Acetyl-L-glutamate 5-phosphate => N-Acetyl-L-glutamate 5-semialdehyde. N-Acetyl-L-glutamate 5-semialdehyde + Orthophosphate + NADP+ <=> N-Acetyl-L-glutamate 5-phosphate + NADPH + H+ (R03443, EC 1.2.1.38). Catalysed by N-acetyl-gamma-glutamyl-phosphate reductase: argC (NCTC10297_01636).
4) N-Acetyl-L-glutamate 5-semialdehyde => N-Acetylornithine. N-Acetylornithine + 2-Oxoglutarate <=> N-Acetyl-L-glutamate 5-semialdehyde + L-Glutamate (R02283, EC 2.6.1.11). Catalysed by acetylornithine/N-succinyldiaminopimelate aminotransferase: argD.
5) N-Acetylornithine => L-Ornithine. N-Acetylornithine + L-Glutamate <=> L-Ornithine + N-Acetyl-L-glutamate (R02282, EC 2.3.1.35). Catalysed by glutamate N-acetyltransferase / amino-acid N-acetyltransferase: argJ.

[Reaction sequence 8]
1) D-Fructose 6-phosphate + D-Glyceraldehyde 3-phosphate <=> D-Erythrose 4-phosphate + D-Xylulose 5-phosphate (R01067, EC 2.2.1.1). Catalysed by transketolase: tktA (NCTC10297_01086).
2) D-Erythrose 4-phosphate + D-Fructose 6-phosphate <=> Sedoheptulose 7-phosphate + D-Glyceraldehyde 3-phosphate. Sedoheptulose 7-phosphate + D-Glyceraldehyde 3-phosphate <=> D-Erythrose 4-phosphate + D-Fructose 6-phosphate (R08575, EC 2.2.1.2). Catalysed by transaldolase: talB (NCTC10297_01616).
3) Sedoheptulose 7-phosphate + D-Glyceraldehyde 3-phosphate <=> D-Ribose 5-phosphate + D-Xylulose 5-phosphate (R01641, EC 2.2.1.1). Catalysed by transketolase: tktA.
4) D-Xylulose 5-phosphate <=> D-Ribulose 5-phosphate. D-Ribulose 5-phosphate <=> D-Xylulose 5-phosphate (R01529, EC 5.1.3.1). Catalysed by ribulose-phosphate 3-epimerase: rpe (NCTC10297_01260).
5) D-Ribulose 5-phosphate <=> D-Ribose 5-phosphate. D-Ribose 5-phosphate <=> D-Ribulose 5-phosphate (R01056, EC 5.3.1.6). Catalysed by ribose 5-phosphate isomerase A: rpiA (NCTC10297_01255).

[Reaction sequence 9]
1) 3-Phospho-D-glycerate <=> 3-Phosphonooxypyruvate. 3-Phospho-D-glycerate + NAD+ <=> 3-Phosphonooxypyruvate + NADH + H+ (R01513, EC 1.1.1.95). Catalysed by D-3-phosphoglycerate dehydrogenase / 2-oxoglutarate reductase: serA (NCTC10297_00821).
2) 3-Phosphonooxypyruvate <=> O-Phospho-L-serine. O-Phospho-L-serine + 2-Oxoglutarate <=> 3-Phosphonooxypyruvate + L-Glutamate (R04173, EC 2.6.1.52). Catalysed by phosphoserine aminotransferase: serC (NCTC10297_01479).
3) O-Phospho-L-serine => L-Serine. O-Phospho-L-serine + H2O <=> L-Serine + Orthophosphate (R00582, EC 3.1.3.3). Catalysed by phosphoserine phosphatase: serB (NCTC10297_00932).

[Reaction sequence 10]
1) Chorismate <=> Prephenate (R01715, EC 5.4.99.5). Catalysed by chorismate mutase / prephenate dehydratase: pheA (NCTC10297_01615).
2) Prephenate => Phenylpyruvate. Prephenate <=> Phenylpyruvate + H2O + CO2 (R01373, EC 4.2.1.51). Catalysed by chorismate mutase / prephenate dehydratase: pheA.
3) Phenylpyruvate => L-Phenylalanine. L-Phenylalanine + 2-Oxoglutarate <=> Phenylpyruvate + L-Glutamate (R00694, EC 2.6.1.57, 2.6.1.9). Catalysed by histidinol-phosphate aminotransferase: hisC; aromatic-amino-acid transaminase: tyrB (NCTC10297_00369).

[Reaction sequence 11]
1) Chorismate => Prephenate. Reaction R01715 (pheA), as in step 1 of reaction sequence 10.
2) Prephenate => L-Arogenate. Oxaloacetate + L-Arogenate <=> L-Aspartate + Prephenate (R01731, EC 2.6.1.57). Catalysed by aromatic-amino-acid transaminase: tyrB.
3) L-Arogenate => L-Tyrosine. L-Arogenate + NAD+ <=> L-Tyrosine + CO2 + NADH + H+ (R00732, EC 1.3.1.43). Catalysed by cyclohexadieny/prephenate dehydrogenase / 3-phosphoshikimate 1-carboxyvinyltransferase: aroA.

[Reaction sequence 12]
1) Oxaloacetate + Acetyl-CoA => Citrate. Citrate + CoA <=> Acetyl-CoA + H2O + Oxaloacetate (R00351, EC 2.3.3.1, 2.3.3.5). Catalysed by citrate synthase: gltA (NCTC10297_00470); 2-methylcitrate synthase: prpC (NCTC10297_00852).
2) Citrate => Isocitrate. Citrate <=> cis-Aconitate + H2O (R01325, EC 4.2.1.3). Catalysed by aconitate hydratase 2 / 2-methylisocitrate dehydratase: acnB (NCTC10297_00035). Then: Isocitrate <=> cis-Aconitate + H2O (R01900, EC 4.2.1.3). Catalysed by aconitate hydratase 2 / 2-methylisocitrate dehydratase: acnB. Alternatively: Citrate <=> Isocitrate (R01324, EC 4.2.1.3). Catalysed by aconitate hydratase 2 / 2-methylisocitrate dehydratase: acnB.
3) Isocitrate => 2-Oxoglutarate. Isocitrate + NADP+ <=> Oxalosuccinate + NADPH + H+ (R01899, EC 1.1.1.42). Catalysed by isocitrate dehydrogenase: icd (NCTC10297_00016). Then: Oxalosuccinate <=> 2-Oxoglutarate + CO2 (R00268, EC 1.1.1.42). Catalysed by isocitrate dehydrogenase: icd. Alternatively: Isocitrate + NADP+ <=> 2-Oxoglutarate + CO2 + NADPH + H+ (R00267, EC 1.1.1.42). Catalysed by isocitrate dehydrogenase: icd.

[Reaction sequence 13]
1) Carbamoyl phosphate + L-Ornithine => L-Citrulline. Carbamoyl phosphate + L-Ornithine <=> Orthophosphate + L-Citrulline (R01398, EC 2.1.3.3). Catalysed by ornithine carbamoyltransferase: argF (NCTC10297_01442).
2) L-Citrulline + L-Aspartate => N-(L-Arginino)succinate. ATP + L-Citrulline + L-Aspartate <=> AMP + Diphosphate + N-(L-Arginino)succinate (R01954, EC 6.3.4.5). Catalysed by argininosuccinate synthase: argG (NCTC10297_01043).
3) N-(L-Arginino)succinate => L-Arginine + Fumarate. N-(L-Arginino)succinate <=> Fumarate + L-Arginine (R01086, EC 4.3.2.1). Catalysed by argininosuccinate lyase: argH (NCTC10297_00488).

[Reaction sequence 14]
1) L-Serine => O-Acetyl-L-serine. L-Serine + Acetyl-CoA <=> O-Acetyl-L-serine + CoA (R00586, EC 2.3.1.30). Catalysed by serine O-acetyltransferase: cysE (NCTC10297_01371).
2) O-Acetyl-L-serine + Hydrogen sulfide => L-Cysteine. O-Acetyl-L-serine + Hydrogen sulfide <=> L-Cysteine + Acetate (R00897, EC 2.5.1.47). Catalysed by cysteine synthase: cysK (NCTC10297_00387).

[Reaction sequence 15 (genes listed for only part of it)]
1) L-Aspartate => 4-Phospho-L-aspartate. Reaction R00480 (lysC), as in step 1 of reaction sequence 2.
2) 4-Phospho-L-aspartate => L-Aspartate 4-semialdehyde. Reaction R02291 (asd), as in step 2 of reaction sequence 2.
3) L-Aspartate 4-semialdehyde => L-Homoserine. Reaction R01773 (hom), as in step 3 of reaction sequence 6. Alternatively: Reaction R01775 (hom), as in step 3 of reaction sequence 6.
4) L-Homoserine => O-Succinyl-L-homoserine. Succinyl-CoA + L-Homoserine <=> CoA + O-Succinyl-L-homoserine (R01777, EC 2.3.1.46). Catalysed by homoserine O-acetyltransferase/O-succinyltransferase: metX (NCTC10297_01563).
5) O-Succinyl-L-homoserine => L-Cystathionine. Reaction R03260. No gene is listed for this step.
6) From the product of step 3: L-Homoserine => O-Phospho-L-homoserine. Reaction R01771 (thrB), as in step 4 of reaction sequence 6.
7) O-Phospho-L-homoserine => L-Cystathionine. Reaction R13363. No gene is listed for this step.
8) L-Cystathionine => L-Homocysteine. L-Cystathionine + H2O <=> L-Homocysteine + Ammonia + Pyruvate (R01286, EC 4.4.1.13). Catalysed by cysteine-S-conjugate beta-lyase: metC (NCTC10297_00419).
9) L-Homocysteine => L-Methionine. 5-Methyltetrahydrofolate + L-Homocysteine <=> Tetrahydrofolate + L-Methionine (R00946, EC 2.1.1.13). Catalysed by 5-methyltetrahydrofolate--homocysteine methyltransferase: metH (NCTC10297_01669). Alternatively: 5-Methyltetrahydropteroyltri-L-glutamate + L-Homocysteine <=> Tetrahydropteroyltri-L-glutamate + L-Methionine (R04405, EC 2.1.1.14). Catalysed by 5-methyltetrahydropteroyltriglutamate--homocysteine methyltransferase: metE (NCTC10297_00011).

[Reaction sequence 16 (genes listed for only part of it)]
1) Glycerone phosphate <=> D-Glyceraldehyde 3-phosphate. D-Glyceraldehyde 3-phosphate <=> Glycerone phosphate (R01015, EC 5.3.1.1). Catalysed by triosephosphate isomerase (TIM): tpiA (NCTC10297_00640).
2) D-Glyceraldehyde 3-phosphate <=> 3-Phospho-D-glyceroyl phosphate. D-Glyceraldehyde 3-phosphate + Orthophosphate + NAD+ <=> 3-Phospho-D-glyceroyl phosphate + NADH + H+ (R01061, EC 1.2.1.12). Catalysed by glyceraldehyde 3-phosphate dehydrogenase (phosphorylating): gapA (NCTC10297_01328), gap (NCTC10297_01642).
3) 3-Phospho-D-glyceroyl phosphate <=> 3-Phospho-D-glycerate. ATP + 3-Phospho-D-glycerate <=> ADP + 3-Phospho-D-glyceroyl phosphate (R01512, EC 2.7.2.3). Catalysed by phosphoglycerate kinase: pgk (NCTC10297_01525).
4) 3-Phospho-D-glycerate <=> 2-Phospho-D-glycerate. 2-Phospho-D-glycerate <=> 3-Phospho-D-glycerate (R01518, EC 5.4.2.11, 5.4.2.12). Catalysed by 2,3-bisphosphoglycerate-independent phosphoglycerate mutase: gpmI (NCTC10297_01274); 2,3-bisphosphoglycerate-dependent phosphoglycerate mutase: NCTC10297_00241.
5) 2-Phospho-D-glycerate <=> Phosphoenolpyruvate. 2-Phospho-D-glycerate <=> Phosphoenolpyruvate + H2O (R00658, EC 4.2.1.11). Catalysed by enolase 1/2/3: eno (NCTC10297_01057).
6) Phosphoenolpyruvate => Pyruvate. Reaction R00200. No gene is listed for this step.

[Reaction sequence 17]
1) Chorismate => Prephenate. Reaction R01715 (pheA), as in step 1 of reaction sequence 10.
2) Prephenate => 3-(4-Hydroxyphenyl)pyruvate. Prephenate + NAD+ <=> 3-(4-Hydroxyphenyl)pyruvate + CO2 + NADH + H+ (R01728, EC 1.3.1.12). Catalysed by cyclohexadieny/prephenate dehydrogenase / 3-phosphoshikimate 1-carboxyvinyltransferase: aroA.
3) 3-(4-Hydroxyphenyl)pyruvate => L-Tyrosine. L-Tyrosine + 2-Oxoglutarate <=> 3-(4-Hydroxyphenyl)pyruvate + L-Glutamate (R00734, EC 2.6.1.57, 2.6.1.9). Catalysed by histidinol-phosphate aminotransferase: hisC; aromatic-amino-acid transaminase: tyrB.

[Reaction sequence 18 (genes listed for only part of it)]
1) Pyruvate => (R)-2-Methylmalate. Reaction R07399. No gene is listed for this step.
2) (R)-2-Methylmalate => 2-Methylmaleate. (R)-2-Methylmalate <=> 2-Methylmaleate + H2O (R03896, EC 4.2.1.35). Catalysed by 3-isopropylmalate/(R)-2-methylmalate dehydratase large subunit: leuC (NCTC10297_01519); 3-isopropylmalate/(R)-2-methylmalate dehydratase small subunit: leuD (NCTC10297_01513).
3) 2-Methylmaleate => D-erythro-3-Methylmalate. 2-Methylmaleate + H2O <=> D-erythro-3-Methylmalate (R03898, EC 4.2.1.35). Catalysed by 3-isopropylmalate/(R)-2-methylmalate dehydratase large subunit: leuC; 3-isopropylmalate/(R)-2-methylmalate dehydratase small subunit: leuD.
4) D-erythro-3-Methylmalate => 2-Oxobutanoate. 2-Oxobutanoate + CO2 + NADH + H+ <=> D-erythro-3-Methylmalate + NAD+ (R00994, EC 1.1.1.85). Catalysed by 3-isopropylmalate dehydrogenase: leuB (NCTC10297_01512).

[Further reactions]
  L-Threonine => 2-Oxobutanoate. L-Threonine <=> 2-Oxobutanoate + Ammonia (R00996, EC 4.3.1.19). Catalysed by threonine dehydratase: ilvA (NCTC10297_01691).
  L-Methionine => S-Adenosyl-L-methionine. Orthophosphate + Diphosphate + S-Adenosyl-L-methionine <=> ATP + L-Methionine + H2O (R00177, EC 2.5.1.6). Catalysed by S-adenosylmethionine synthetase: metK (NCTC10297_01795).
  L-Arginine => L-Ornithine + Urea. L-Arginine + H2O <=> L-Ornithine + Urea (R00551, EC 3.5.3.1). Catalysed by arginase: rocF (NCTC10297_00826).
  D-Fructose 1,6-bisphosphate <=> D-Glyceraldehyde 3-phosphate. D-Fructose 1,6-bisphosphate <=> Glycerone phosphate + D-Glyceraldehyde 3-phosphate (R01068, EC 4.1.2.13). Catalysed by fructose-bisphosphate aldolase, class II: fda (NCTC10297_01523).
  (S)-1-Pyrroline-5-carboxylate => L-Proline. L-Proline + NADP+ <=> (S)-1-Pyrroline-5-carboxylate + NADPH + H+ (R01251, EC 1.5.1.2). Catalysed by pyrroline-5-carboxylate reductase: proC (NCTC10297_00205).
  L-Arogenate => L-Phenylalanine. L-Arogenate <=> L-Phenylalanine + H2O + CO2 (R00691, EC 4.2.1.51). Catalysed by chorismate mutase / prephenate dehydratase: pheA.
  D-Ribose 5-phosphate => 5-Phospho-alpha-D-ribose 1-diphosphate. ATP + D-Ribose 5-phosphate <=> AMP + 5-Phospho-alpha-D-ribose 1-diphosphate (R01049, EC 2.7.6.1). Catalysed by ribose-phosphate pyrophosphokinase: prs (NCTC10297_00312).
  L-Aspartate 4-semialdehyde => L-2,4-Diaminobutanoate. L-Glutamate + L-Aspartate 4-semialdehyde <=> 2-Oxoglutarate + L-2,4-Diaminobutanoate (R06977, EC 2.6.1.76). Catalysed by diaminobutyrate-2-oxoglutarate transaminase: dat (NCTC10297_00068).
  3-Methyl-2-oxobutanoic acid => alpha-Isopropylmalate. alpha-Isopropylmalate + CoA <=> Acetyl-CoA + 3-Methyl-2-oxobutanoic acid + H2O (R01213, EC 2.3.3.13). Catalysed by 2-isopropylmalate synthase: leuA (NCTC10297_01471).
  alpha-Isopropylmalate => (2R,3S)-3-Isopropylmalate. (2R,3S)-3-Isopropylmalate <=> alpha-Isopropylmalate (R10170, EC 4.2.1.33). Catalysed by 3-isopropylmalate/(R)-2-methylmalate dehydratase large subunit: leuC; 3-isopropylmalate/(R)-2-methylmalate dehydratase small subunit: leuD.
  (2R,3S)-3-Isopropylmalate => 4-Methyl-2-oxopentanoate. (2R,3S)-3-Isopropylmalate + NAD+ <=> 4-Methyl-2-oxopentanoate + CO2 + NADH + H+ (R10052, EC 1.1.1.85). Catalysed by 3-isopropylmalate dehydrogenase: leuB.
  L-Glutamate => L-Glutamine. ATP + L-Glutamate + Ammonia <=> ADP + Orthophosphate + L-Glutamine (R00253, EC 6.3.1.2). Catalysed by glutamine synthetase: glnA (NCTC10297_01252).
  L-Threonine <=> Glycine. L-Threonine <=> Glycine + Acetaldehyde (R00751, EC 4.1.2.48). Catalysed by threonine aldolase: ltaE (NCTC10297_01921).
  Glycine <=> L-Serine. 5,10-Methylenetetrahydrofolate + Glycine + H2O <=> Tetrahydrofolate + L-Serine (R00945, EC 2.1.2.1). Catalysed by glycine hydroxymethyltransferase: glyA2 (NCTC10297_00217).
  L-Serine => Pyruvate. L-Serine <=> Pyruvate + Ammonia (R00220, EC 4.3.1.17, 4.3.1.19). Catalysed by L-serine dehydratase: sdaA (NCTC10297_01536); threonine dehydratase: ilvA.
  2-Oxoglutarate <=> L-Glutamate. L-Alanine + 2-Oxoglutarate <=> Pyruvate + L-Glutamate (R00258, EC 2.6.1.2). Catalysed by alanine-synthesizing transaminase: aspC (NCTC10297_01193).
  (S)-1-Pyrroline-5-carboxylate => L-Proline. L-Proline + NAD+ <=> (S)-1-Pyrroline-5-carboxylate + NADH + H+ (R01248, EC 1.5.1.2). Catalysed by pyrroline-5-carboxylate reductase: proC.
  O-Phospho-L-serine => L-Cysteine. O-Phospho-L-serine + Hydrogen sulfide <=> L-Cysteine + Orthophosphate (R07274, EC 2.5.1.47). Catalysed by cysteine synthase: cysK.
  O-Acetyl-L-serine => S-Sulfo-L-cysteine. O-Acetyl-L-serine + Thiosulfate <=> S-Sulfo-L-cysteine + Acetate (R03132, EC 2.5.1.144). Catalysed by S-sulfo-L-cysteine synthase (O-acetyl-L-serine-dependent): cysM (NCTC10297_00621).
  L-Histidinol => L-Histidine. L-Histidinol + 2 NAD+ + H2O <=> L-Histidine + 2 NADH + 2 H+ (R01158, EC 1.1.1.23). Catalysed by histidinol dehydrogenase: hisD.
  L-Leucine <=> 4-Methyl-2-oxopentanoate. L-Leucine + 2-Oxoglutarate <=> 4-Methyl-2-oxopentanoate + L-Glutamate (R01090, EC 2.6.1.42). Catalysed by branched-chain amino acid aminotransferase: ilvE.

This pathway is Biosynthesis of amino acids - Moraxella cuniculi.
KEGG pathway mcun01230
Class: Pathway map

[Modules complete in this genome]
  Valine/isoleucine biosynthesis, pyruvate => valine / 2-oxobutanoate => isoleucine (M00019)
  Serine biosynthesis, glycerate-3P => serine (M00020)
  Cysteine biosynthesis, serine => cysteine (M00021)
  Shikimate pathway, phosphoenolpyruvate + erythrose-4P => chorismate (M00022)
  Tryptophan biosynthesis, chorismate => tryptophan (M00023)
  Phenylalanine biosynthesis, chorismate => phenylpyruvate => phenylalanine (M00024)
  Histidine biosynthesis, PRPP => histidine (M00026)
  Ornithine biosynthesis, glutamate => ornithine (M00028)
  Tyrosine biosynthesis, chorismate => arogenate => tyrosine (M00040)
  Citrate cycle, first carbon oxidation, oxaloacetate => 2-oxoglutarate (M00010)
  PRPP biosynthesis, ribose-5P => PRPP (M00005)
  Pentose phosphate pathway, non-oxidative phase, fructose-6P => ribose-5P (M00007)
  Lysine biosynthesis, succinyl-DAP pathway, aspartate => lysine (M00016)
  Threonine biosynthesis, aspartate => homoserine => threonine (M00018)
  Isoleucine biosynthesis, threonine => 2-oxobutanoate => isoleucine (M00570)
  Leucine biosynthesis, 2-oxoisovalerate => 2-oxoisocaproate (M00432)
  Arginine biosynthesis, ornithine => arginine (M00844)
